480.269 (emmamglass/ProbioticsAndWomensHealth): Tyrosine metabolism
Organism: Moraxella catarrhalis
4 reactions and 6 genes.
The model file names no subsystems; reactions are grouped by the subsystem or pathway that their identifiers have in BiGG, VMH, KEGG or MetaCyc, so a group may be only a fragment of its pathway.
Identifiers like mcs:DR90_995 are KEGG genes, often of other species, which seem to stand in for this genome's matching genes.

reaction | equation | compartment | EC | gene rule | PMID
3-Fumarylpyruvate Fumarylhydrolase | 3-Fumarylpyruvate + H2O => Pyruvate + H+ + Fumarate | cytosol | 3.7.1.-, 3.7.1.20, 3.7.1.5 | mcs:DR90_995 | -
Maleylacetoacetate Isomerase, Nucleus | 4-Maleylacetoacetate <=> Fumarylacetoacetate | cytosol | 5.2.1.2 | mct:MCR_1133 | -
4-Fumarylacetoacetate fumarylhydrola | H2O + Fumarylacetoacetate => H+ + Fumarate + Acetoacetate | cytosol | 3.7.1.2 | mct:MCR_0809 | -
3,4-Dihydroxyphenylglycolaldehyde Reductase | 3,4-Dihydroxymandelaldehyde + NADH + H+ <=> 3,4-Dihydroxyphenylethyleneglycol + NAD | cytosol | 1.1.1.1 | mct:MCR_0444 or btei:WS51_08530 or ptb:DER53_04130 | -

Genes: mcs:DR90_995, mct:MCR_1133, mct:MCR_0444, btei:WS51_08530, ptb:DER53_04130, mct:MCR_0809